Pyrimidine metabolism in Moraxella catarrhalis RH4
Subsystem of 749219.3 (emmamglass/Bacterial_Pathogens_GENRE_Database), a genome-scale metabolic model of Moraxella catarrhalis RH4. It holds 47 reactions and 61 genes.
The model file names no subsystems; reactions are grouped by the subsystem or pathway that their identifiers have in BiGG, VMH, KEGG or MetaCyc, so a group may be only a fragment of its pathway.
The model names genes by KEGG entries, such as sti:Sthe_0940. These are probably homologs, not this organism's own genes.

reaction | equation | compartment | EC | gene rule | PMID
rxn05818_c: Deoxycytidine Triphosphate:Dna Deoxynucleotidyltransferase (Dna-Directed) | PPi -> dCTP | cytosol | 2.7.7.7 | sti:Sthe_0940 or mct:MCR_0003 or mesp:C1M53_11155 or mct:MCR_1178 or mct:MCR_1017 or mct:MCR_1297 or bed:BTURN675_292 or pgv:SL003B_2510 or mct:MCR_1683 or mct:MCR_0879 or mtea:DK419_20485 or mcun:NCTC10297_01812 or mct:MCR_0821 or gen:GM3709_3699 | -
rxn32308_c: Dcdp Phosphotransferase | ATP + dCDP <-> ADP + dCTP | cytosol | 2.7.4.6 | mct:MCR_0831 | -
rxn32567_c: Dctp Deaminase | H2O + H+ + dCTP <-> NH3 + dUTP | cytosol | 3.5.4.13 | mct:MCR_1253 | -
rxn32257_c: Dutp Pyrophosphatase | dUTP + H2O -> PPi + 2 H+ + dUMP | cytosol | 3.6.1.19, 3.6.1.23 | mct:MCR_0086 or gct:GC56T3_0826 or mct:MCR_1268 | -
rxn30447_c: ATP:dUMP phosphotransferase | dUMP + ATP + H+ <-> dUDP + ADP | cytosol | 2.7.4.4, 2.7.4.9 | mct:MCR_0237 | -
rxn30431_c: 2'-Deoxyuridine 5'-diphosphate:oxidized-thioredoxin | UDP + trdrd <-> H2O + dUDP + trdox | cytosol | 1.17.4.1 | mct:MCR_0846 or mct:MCR_0898 | -
rxn33340_c: Dudp Phosphotransferase | ATP + dUDP <-> ADP + dUTP | cytosol | 2.7.4.6 | mct:MCR_0831 | -
rxn32758_c: Thioredoxin Reductase (Nadph) | trdox + NADPH + H+ <-> trdrd + NADP | cytosol | 1.6.4.5, 1.8.1.9 | nat:NJ7G_1520 or mct:MCR_0230 or sfu:Sfum_3874 or tsm:ASU32_13775 or ipo:Ilyop_2474 | -
rxn30430_c: 2'-Deoxycytidine diphosphate:oxidized-thioredoxin 2'-oxidoreductase | CDP + trdrd <-> dCDP + H2O + trdox | cytosol | 1.17.4.1 | mct:MCR_0846 or mct:MCR_0898 | -
rxn28376_c: Cytidylate Kinase | dCMP + ATP + H+ <-> ADP + dCDP | cytosol | 2.7.4.14, 2.7.4.25 | mct:MCR_0867 | -
rxn29956_c: 5'-Nucleotidase (Dump) | H2O + dUMP -> Deoxyuridine + Phosphate | cytosol | 3.1.3.5 | mct:MCR_0316 or bana:BARAN1_0251 or csh:Closa_3590 | -
rxn32556_c: 5,10-Methylenetetrahydrofolate:dUMP C-methyltransferase | 5-10-Methylenetetrahydrofolate + dUMP -> dTMP + Dihydrofolate | cytosol | 2.1.1.45 | mct:MCR_1491 | -
rxn33672_c: Thymidylate Kinase | dTMP + ATP + H+ <-> dTDP + ADP | cytosol | 2.7.4.12, 2.7.4.13, 2.7.4.9 | mct:MCR_0237 | -
rxn32898_c: Dtdp Phosphotransferase | ATP + dTDP <-> ADP + TTP | cytosol | 2.7.4.6 | mct:MCR_0831 | -
rxn29955_c: 5'-nucleotidase (dTMP) | H2O + dTMP -> Thymidine + Phosphate | cytosol | 3.1.3.35, 3.1.3.5 | mct:MCR_0316 or bana:BARAN1_0251 or csh:Closa_3590 | -
rxn05819_c: Deoxythymidine Triphosphate:Dna Deoxynucleotidyltransferase (Dna-Directed) | PPi -> TTP | cytosol | 2.7.7.7 | sti:Sthe_0940 or mct:MCR_0003 or mesp:C1M53_11155 or mct:MCR_1178 or mct:MCR_1017 or mct:MCR_1297 or bed:BTURN675_292 or pgv:SL003B_2510 or mct:MCR_1683 or mct:MCR_0879 or mtea:DK419_20485 or mcun:NCTC10297_01812 or mct:MCR_0821 or gen:GM3709_3699 | -
rxn05848_c: UTP:RNA uridylyltransferase | PPi -> UTP | cytosol | 2.7.7.48, 2.7.7.52, 2.7.7.6 | mct:MCR_0351 or coo:CCU_27490 or mct:MCR_0258 or mct:MCR_1561 or mct:MCR_0257 | -
rxn33242_c: CTP synthase | L-Glutamine + UTP + H2O + ATP -> CTP + ADP + Phosphate + L-Glutamate + 2 H+ | cytosol | 6.3.4.2 | mct:MCR_1319 or hhm:BN341_18130 | -
rxn00367_c: Ctp Diphosphohydrolase (Diphosphate-Forming) | CTP + H2O -> CMP + PPi + 2 H+ | cytosol | 3.6.1.-, 3.6.1.65, 3.6.1.8 | mcat:MC25239_01746 or hco:LOKO_01610 | -
rxn32981_c: ATP:CDP phosphotransferase | ATP + CDP <-> ADP + CTP | cytosol | 2.7.4.6 | mct:MCR_0831 | -
rxn00407_c: CTP aminohydrolase | H2O + CTP + H+ <-> NH3 + UTP | cytosol | 3.5.4.13 | mct:MCR_1253 | -
rxn32058_c: Utp:Ammonia Ligase (Adp-Forming) | NH3 + ATP + UTP -> ADP + Phosphate + CTP + 2 H+ | cytosol | 6.3.4.2 | mct:MCR_1319 or hhm:BN341_18130 | -
rxn00463_c: Uridine triphosphate pyrophosphohydrolase | H2O + UTP -> UMP + PPi + 2 H+ | cytosol | 3.6.1.19, 3.6.1.8 | mcat:MC25239_01746 or hco:LOKO_01610 | -
rxn32095_c: Ump Kinase | ATP + H+ + UMP <-> ADP + UDP | cytosol | 2.7.4.14, 2.7.4.22, 2.7.4.4 | mct:MCR_0539 or mct:MCR_0867 | -
rxn31059_c: Rxnqt-4150 | H2O + UMP -> Uridine + Phosphate | cytosol | 3.1.3.5 | mct:MCR_0316 or bana:BARAN1_0251 or csh:Closa_3590 | -
rxn33550_c: ATP:UDP phosphotransferase | ATP + UDP <-> ADP + UTP | cytosol | 2.7.4.6 | mct:MCR_0831 | -
rxn05847_c: Ctp:Rna Cytidylyltransferase (Dna-Directed) | PPi -> CTP | cytosol | 2.7.7.48, 2.7.7.6 | mct:MCR_0351 or coo:CCU_27490 or mct:MCR_0258 or mct:MCR_1561 or mct:MCR_0257 | -
rxn29978_c: Udpglucose Pyrophosphohydrolase | H2O + UDP-glucose -> Glucose-1-phosphate + 2 H+ + UMP | cytosol | 3.6.1.45, 3.6.1.8, 3.6.1.9 | mcat:MC25239_01746 or hco:LOKO_01610 | -
rxn38060_c: CARBPSYN-RXN | H2CO3 + H2O + 2 ATP + L-Glutamine -> Carbamoylphosphate + 2 ADP + Phosphate + L-Glutamate + 2 H+ | cytosol | 6.3.5.5 | mct:MCR_1126 or haxi:HAALTHF_04080n or mct:MCR_1119 | -
rxn35448_c: ASPCARBTRANS-RXN | L-Aspartate + Carbamoylphosphate -> Phosphate + H+ + N-Carbamoyl-L-aspartate | cytosol | 2.1.3.2 | mct:MCR_0404 | -
rxn35449_c: Dihydroorotase | N-Carbamoyl-L-aspartate + H+ <-> S-Dihydroorotate + H2O | cytosol | 3.5.2.3 | mct:MCR_1331 or mct:MCR_0406 | -
rxn31423_c: (S)-dihydroorotate:quinone oxidoreductase | Chinone + S-Dihydroorotate <-> Orotate + Quinol | cytosol | 1.3.5.2 | mct:MCR_0923 | -
rxn38243_c: OPRT | Orotidylic acid + PPi + H+ <-> PRPP + Orotate | cytosol | 2.4.2.10 | mct:MCR_0278 | -
rxn29942_c: UMP diphosphorylase | Uracil + PRPP -> PPi + H+ + UMP | cytosol | 2.4.2.9 | mct:MCR_1718 | -
rxn01361_c: (S)-Dihydroorotate:Nad+ Oxidoreductase | NAD + S-Dihydroorotate <-> NADH + H+ + Orotate | cytosol | 1.3.1.14, 1.3.3.2 | lmal:LM596_04205 or muz:H4N58_09110 | -
rxn16776_c: Uracil,Fmnh2:Oxygen Oxidoreductase (Uracil Hydroxylating, Ring-Opening) | Uracil + O2 + FMNH2 -> (2Z)-3-(carbamoylamino)prop-2-eneperoxoic acid + FMN | cytosol | 1.14.99.46 | mct:MCR_1466 | -
rxn05843_c: Polyribonucleotide:Phosphate Uridylyltransferase | Phosphate -> UDP | cytosol | 2.7.7.8 | mct:MCR_1759 or lua:D4A81_06535 | -
rxn05845_c: Polyribonucleotide:Phosphate Cytidylyltransferase | Phosphate -> CDP | cytosol | 2.7.7.8 | mct:MCR_1759 or lua:D4A81_06535 | -
rxn27766_c: Cytidylate Kinase | ATP + CMP + H+ <-> ADP + CDP | cytosol | 2.7.4.14, 2.7.4.25 | mct:MCR_0867 | -
rxn38244_c: ODCase | H+ + Orotidylic acid -> CO2 + UMP | cytosol | 4.1.1.23 | mct:MCR_0871 | -
rxn00714_c: P1,P4-Bis(5'-Uridyl)-Tetraphosphate Uridylohydrolase | UppppU + H2O -> UTP + H+ + UMP | cytosol | 3.6.1.17 | spiu:SPICUR_01430 | -
rxn29952_c: 5'-Nucleotidase (Dcmp) | H2O + dCMP -> Deoxycytidine + Phosphate | cytosol | 3.1.3.-, 3.1.3.5 | mct:MCR_0316 or bana:BARAN1_0251 or csh:Closa_3590 | -
rxn32982_c: Cytidine-5'-Monophosphate Phosphohydrolase | H2O + CMP -> Cytidine + Phosphate | cytosol | 3.1.3.5, 3.1.3.91 | mct:MCR_0316 or bana:BARAN1_0251 or csh:Closa_3590 | -
rxn00107_c: Atp:2'-Deoxy-5-Hydroxymethylcytidine-5'-Diphosphate Phosphotransferase | 2'-Deoxy-5-hydroxymethylcytidine-5'-diphosphate + ATP <-> 2'-Deoxy-5-hydroxymethylcytidine-5'-triphosphate + ADP | cytosol | 2.7.4.6 | mct:MCR_0831 | -
rxn16828_c: R09982 | (2Z)-3-aminoprop-2-enoate -> (2Z)-3-aminoprop-2-eneperoxoic acid | cytosol | - | spzr:G5C33_08825 | -
rxn15049_c: Cytidine-5'-Monophosphate Phosphoribohydrolase | H2O + CMP <-> Cytosine + alpha-D-Ribose 5-phosphate | cytosol | 3.2.2.10 | mej:Q7A_599 | -
rxn16149_c: 3-Hydroxypropionate:Nadp+ Oxidoreductase | Hydracrylic acid + NADP <-> 3-Oxopropanoate + NADPH + H+ | cytosol | 1.1.1.-, 1.1.1.298 | lok:Loa_02425 | -

Genes: mct:MCR_1319, hhm:BN341_18130, sti:Sthe_0940, mct:MCR_0003, mesp:C1M53_11155, mct:MCR_1178, mct:MCR_1017, mct:MCR_1297, bed:BTURN675_292, pgv:SL003B_2510, mct:MCR_1683, mct:MCR_0879, mtea:DK419_20485, mcun:NCTC10297_01812, mct:MCR_0821, gen:GM3709_3699, mct:MCR_1331, mct:MCR_0406, mct:MCR_0351, coo:CCU_27490, mct:MCR_0258, mct:MCR_1561, mct:MCR_0257, nat:NJ7G_1520, mct:MCR_0230, sfu:Sfum_3874, tsm:ASU32_13775, ipo:Ilyop_2474, mct:MCR_0237, mcat:MC25239_01746, hco:LOKO_01610, mct:MCR_0923, mct:MCR_1126, haxi:HAALTHF_04080n, mct:MCR_1119, mct:MCR_0086, gct:GC56T3_0826, mct:MCR_1268, mct:MCR_1466, mct:MCR_0404, mct:MCR_0846, mct:MCR_0898, mct:MCR_0539, mct:MCR_0867, mct:MCR_1759, lua:D4A81_06535, mct:MCR_0278, lmal:LM596_04205, muz:H4N58_09110, mct:MCR_0871, spiu:SPICUR_01430, mct:MCR_0316, bana:BARAN1_0251, csh:Closa_3590, mct:MCR_0831, mct:MCR_1253, spzr:G5C33_08825, mej:Q7A_599, lok:Loa_02425, mct:MCR_1491, mct:MCR_1718